succinate to cytochrome bd oxidase electron transfer in Enterobacter hormaechei
Subsystem of Enterobacter-Hormaechei (paromita98/RECONSTRUCTION-OF-GENOME-SCALE-METABOLIC-MODEL), a genome-scale metabolic model of Enterobacter hormaechei. It holds 8 reactions and 8 genes.

1. cytochrome oxidase bd (ubiquinol-8: 2 protons) (periplasm) (rxn08288_c0), EC 7.1.1.7, 1.10.3.14
   2 H+ [cytosol] + 0.5 O2 [cytosol] + Ubiquinol-8 [cytosol] → H2O [cytosol] + 2 H+ [extracellular space] + Ubiquinone-8 [cytosol]
   Genes: (NZ_CP035385_1_1336148_1337713 or NZ_CP035385_1_2490921_2492291 or NZ_CP035385_1_3804985_3806373) and NZ_CP035385_1_1337732_1338868

2. ubiquinol oxidase (rxn12494_c0), EC 7.1.1.7, 1.10.3.14
   4 H+ [cytosol] + O2 [cytosol] + 2 Ubiquinol-8 [cytosol] → 2 H2O [cytosol] + 4 H+ [extracellular space] + 2 Ubiquinone-8 [cytosol]
   Genes: (NZ_CP035385_1_1336148_1337713 or NZ_CP035385_1_2490921_2492291 or NZ_CP035385_1_3804985_3806373) and NZ_CP035385_1_1337732_1338868

3. fumarate reductase (rxn08527_c0), EC 1.3.5.1
   Fumarate + Menaquinol 8 → Succinate + Menaquinone 8  (cytosol)
   Genes: (NZ_CP035385_1_1320998_1322761 or NZ_CP035385_1_1322780_1323493 or NZ_CP035385_1_413145_411496) and NZ_CP035385_1_410719_410327

4. fumarate reductase complex (i.e. FRD, involved in anaerobic respiration, repressed in aerobic respiration) (rxn09272_c0), EC 1.3.5.1
   Succinate + Ubiquinone-8 → Fumarate + Ubiquinol-8  (cytosol)
   Genes: (NZ_CP035385_1_1320998_1322761 or NZ_CP035385_1_1322780_1323493 or NZ_CP035385_1_413145_411496) and NZ_CP035385_1_410719_410327

5. fumarate reductase (rxn08528_c0), EC 1.3.5.1
   Fumarate + 2-Demethylmenaquinol 8 → Succinate + 2-Demethylmenaquinone 8  (cytosol)
   Genes: (NZ_CP035385_1_1320998_1322761 or NZ_CP035385_1_1322780_1323493 or NZ_CP035385_1_413145_411496) and NZ_CP035385_1_410719_410327

6. Succinic dehydrogenase (rxn09417_c0), EC 1.3.5.1
   Succinate + Ubiquinone-6 → Fumarate + Ubiquinol-6  (cytosol)
   Genes: (NZ_CP035385_1_1320998_1322761 or NZ_CP035385_1_1322780_1323493 or NZ_CP035385_1_413145_411496) and NZ_CP035385_1_410719_410327

7. succinate dehydrogenase (menaquinol 7:0 proton) (rxn13706_c0), EC 1.3.5.1
   Fumarate [cytosol] + mql7 [extracellular space] ⇌ Succinate [cytosol] + Menaquinone 7 [extracellular space]
   Genes: (NZ_CP035385_1_1320998_1322761 or NZ_CP035385_1_1322780_1323493 or NZ_CP035385_1_413145_411496) and NZ_CP035385_1_410719_410327

8. succinate dehydrogenase (methylmenaquinol 7: 0proton) (rxn13707_c0), EC 1.3.5.1
   Fumarate [cytosol] + methymenaquinol 7 [extracellular space] → Succinate [cytosol] + methylmenaquinone 7 [extracellular space]
   Genes: (NZ_CP035385_1_1320998_1322761 or NZ_CP035385_1_1322780_1323493 or NZ_CP035385_1_413145_411496) and NZ_CP035385_1_410719_410327